Oxidative phosphorylation in Homo sapiens
Subsystem of blankName (saracardoso/Metabolic_Models), a genome-scale metabolic model of Homo sapiens. It holds 10 reactions and 100 genes.

- H2O + PPi -> H+ + 2 Pi in the endoplasmic reticulum. MAR03975 (EC 3.6.1.1), encoded by LHPP or PPA2 or PRUNE1 or PPA1. PMID 10542310, 16300924.
- H2O + PPi -> H+ + 2 Pi in the cytosol. MAR03977 (EC 3.6.1.1), encoded by LHPP or PPA2 or PRUNE1 or PPA1. PMID 10542310, 16300924.
- H2O + PPi -> H+ + 2 Pi in the peroxisome. MAR03979 (EC 3.6.1.1), encoded by LHPP or PPA2 or PRUNE1 or PPA1. PMID 10542310, 16300924.
- FADH2 + ubiquinone <-> FAD + ubiquinol in the mitochondria. MAR06911 (EC 1.5.5.1), encoded by ETFB or ETFA or SDHC or ETFDH.
- H2O + PPi -> H+ + 2 Pi in the mitochondria. MAR06912 (EC 3.6.1.1), encoded by LHPP or PPA2 or PRUNE1 or PPA1. PMID 10542310, 16300924.
- ADP [mitochondria] + Pi [mitochondria] + 3 H+ [inner mitochondria] -> ATP [mitochondria] + 2 H+ [mitochondria] + H2O [mitochondria]. MAR06916 (EC 3.6.1.3, 3.6.1.5, 3.6.3.1, 3.6.3.10, 3.6.3.14, 3.6.3.8, 3.6.3.9, 3.6.4.3, 3.6.4.4, 3.6.4.6, 3.6.4.12, 3.6.4.13), encoded by ATP5F1D and ATP5F1B and ATP5PB and ATP5F1E and ATP5MC2 and ATP5F1A and ATP5MC3 and ATP5PF and ATP5MJ and ATP5MC1 and ATP5F1C and ATP5MG and ATP5PD and ATP5ME and ATP5MK and MT-ATP6 and MT-ATP8 and ATP5MF and ATP5PO. PMID 2687158.
- 5 H+ [mitochondria] + NADH [mitochondria] + ubiquinone [mitochondria] -> NAD+ [mitochondria] + ubiquinol [mitochondria] + 4 H+ [inner mitochondria]. MAR06921 (EC 1.6.5.3), encoded by NDUFAB1 and NDUFS1 and NDUFB4 and NDUFB2 and NDUFB7 and NDUFC1 and NDUFS8 and NDUFS7 and NDUFB3 and NDUFA8 and NDUFA1 and NDUFA5 and NDUFA10 and NDUFA2 and NDUFB5 and NDUFA9 and NDUFB10 and NDUFS6 and NDUFB11 and NDUFB9 and NDUFC2 and NDUFS2 and NDUFV3 and NDUFS4 and NDUFB6 and NDUFB8 and NDUFV1 and NDUFS5 and NDUFA3 and NDUFA11 and NDUFV2 and NDUFB1 and NDUFA12 and NDUFA6 and NDUFA13 and COXFA4 and MT-ND6 and MT-ND2 and MT-ND5 and MT-ND3 and MT-ND4 and MT-ND1 and MT-ND4L and NDUFS3. PMID 8443209. Closed in the default model.
- 4 ferrocytochrome C [mitochondria] + 8 H+ [mitochondria] + O2 [mitochondria] -> 4 ferricytochrome C [mitochondria] + 2 H2O [mitochondria] + 4 H+ [inner mitochondria]. MAR06914 (EC 1.9.3.1), encoded by COX6A1 and COX7A2 and COX6B1 and COX7C and COX4I2 and COX4I1 and COX7B and COX5B and COX6A2 and COX6B2 and COX7A1 and COX6C and COX7B2 and COX8A and COX5A and COX8C and MT-CO2 and MT-CO1 and MT-CO3. PMID 3030416. Closed in the default model.
- 2 ferricytochrome C [mitochondria] + 2 H+ [mitochondria] + ubiquinol [mitochondria] -> 2 ferrocytochrome C [mitochondria] + ubiquinone [mitochondria] + 4 H+ [inner mitochondria]. MAR06918 (EC 1.10.2.2), encoded by UQCRC1 and UQCR11 and UQCRC2 and UQCRB and UQCRQ and UQCRFS1 and UQCRH and CYC1 and UQCR10 and MT-CYB. PMID 459885.
- 4 ferrocytochrome C [mitochondria] + 7.92 H+ [mitochondria] + O2 [mitochondria] -> 4 ferricytochrome C [mitochondria] + 1.96 H2O [mitochondria] + 0.02 O2- [mitochondria] + 4 H+ [inner mitochondria]. CYOOm3i, encoded by COX6A1 and COX7A2 and COX6B1 and COX7C and COX4I2 and COX4I1 and COX7B and COX5B and COX6A2 and COX6B2 and COX7A1 and COX6C and COX7B2 and COX8A and COX5A and COX8C and MT-CO2 and MT-CO1 and MT-CO3.

Genes: LHPP, PPA2, PRUNE1, PPA1, ETFB, ETFA, SDHC, ETFDH, COX6A1, COX7A2, COX6B1, COX7C, COX4I2, COX4I1, COX7B, COX5B, COX6A2, COX6B2, COX7A1, COX6C, COX7B2, COX8A, COX5A, COX8C, MT-CO2, MT-CO1, MT-CO3, ATP5F1D, ATP5F1B, ATP5PB, ATP5F1E, ATP5MC2, ATP5F1A, ATP5MC3, ATP5PF, ATP5MJ, ATP5MC1, ATP5F1C, ATP5MG, ATP5PD, ATP5ME, ATP5MK, MT-ATP6, MT-ATP8, ATP5MF, ATP5PO, UQCRC1, UQCR11, UQCRC2, UQCRB, UQCRQ, UQCRFS1, UQCRH, CYC1, UQCR10, MT-CYB, NDUFAB1, NDUFS1, NDUFB4, NDUFB2, NDUFB7, NDUFC1, NDUFS8, NDUFS7, NDUFB3, NDUFA8, NDUFA1, NDUFA5, NDUFA10, NDUFA2, NDUFB5, NDUFA9, NDUFB10, NDUFS6, NDUFB11, NDUFB9, NDUFC2, NDUFS2, NDUFV3, NDUFS4, NDUFB6, NDUFB8, NDUFV1, NDUFS5, NDUFA3, NDUFA11, NDUFV2, NDUFB1, NDUFA12, NDUFA6, NDUFA13, COXFA4, MT-ND6, MT-ND2, MT-ND5, MT-ND3, MT-ND4, MT-ND1, MT-ND4L, NDUFS3